A KEGG organism pathway
Organism: Methanosphaera sp. BMS (Prokaryotes > Archaea > Methanobacteriota > Methanosphaera)
Genes are placed on KEGG's reference pathway by orthology. The organism may not use every step.
Only part of this genome's gene assignments is listed here.

## Genes
  AW729_08750: hypothetical protein [K02316; EC 2.7.7.101]
  AW729_06450: hypothetical protein [K02342; EC 2.7.7.7]
  AW729_06990: hypothetical protein [K02342; EC 2.7.7.7]
  AW729_10340: hypothetical protein [K03546]
  AW729_10345: hypothetical protein [K03547]
  AW729_00945: hypothetical protein [K03657; EC 5.6.2.4]
  AW729_01470: hypothetical protein [K03657; EC 5.6.2.4]
  AW729_06495: hypothetical protein [K03657; EC 5.6.2.4]
  AW729_07295: phosphoesterase [K07462; EC 3.1.-.-]
  AW729_09820: single-stranded DNA-binding protein [K07462; EC 3.1.-.-]
  AW729_07960: hypothetical protein [K07466]

This pathway is Homologous recombination - Methanosphaera sp. BMS.
KEGG pathway metb03440
Class: Genetic Information Processing > Replication and repair

Homologous recombination (HR) is essential for the accurate repair of DNA double-strand breaks (DSBs), potentially lethal lesions. HR takes place in the late S-G2 phase of the cell cycle and involves the generation of a single-stranded region of DNA, followed by strand invasion, formation of a Holliday junction, DNA synthesis using the intact strand as a template, branch migration and resolution. It is investigated that RecA/Rad51 family proteins play a central role. The breast cancer susceptibility protein Brca2 and the RecQ helicase BLM (Bloom syndrome mutated) are tumor suppressors that maintain genome integrity, at least in part, through HR.
